Lysine biosynthesis in Burkholderia cepacia ATCC 25416 UCB 717
Subsystem of EMBL GEMs Burkholderia cepacia ATCC 25416 UCB 717, a genome-scale metabolic model of Burkholderia cepacia ATCC 25416 UCB 717. It holds 3 reactions and 2 genes.
The model file names no subsystems; reactions are grouped by the subsystem or pathway that their identifiers have in BiGG, VMH, KEGG or MetaCyc, so a group may be only a fragment of its pathway.

reaction | equation | compartment | EC | gene rule | PMID
THPAT: L-2,3,4,5-tetrahydrodipicolinate N2-acetyltransferase | Acetyl-CoA + H2O + 2,3,4,5-Tetrahydrodipicolinate -> CoA + N-Acetyl-L-2-amino-6-oxopimelate | cytosol | 2.3.1.89 | WP_027788186.1 | -
ADAPAT: E N-acetyl-L,L-diaminopimelate aminotransferase | L-Glutamate + N-Acetyl-L-2-amino-6-oxopimelate <-> 2-Oxoglutarate + N6-Acetyl-LL-2,6-diaminoheptanedioate | cytosol | 2.6.1.- | BURCE16_RS13610 [WP_027786679_1] | -
DAPDA: N-acetyl-L,L-diaminopimelate deacetylase | H2O + N6-Acetyl-LL-2,6-diaminoheptanedioate <-> LL-2,6-Diaminoheptanedioate + Acetate | cytosol | 3.5.1.47 | - | -

Genes: BURCE16_RS13610, WP_027788186.1